fatty acid elongation -- saturated in Oryza sativa Japonica Group
Subsystem of Os_PlantSeed_SEED_model (rtsantos3/RiceMM), a genome-scale metabolic model of Oryza sativa Japonica Group. It holds 6 reactions and 5 genes.
The model file names no subsystems; reactions are grouped by the subsystem or pathway that their identifiers have in BiGG, VMH, KEGG or MetaCyc, so a group may be only a fragment of its pathway.

1. (3R)-3-hydroxybutanoyl-[acyl-carrier protein] hydro-lyase (but-2-enoyl-[acyl-carrier protein]-forming), EC 4.2.1.58
   Beta-3-hydroxybutyryl-ACPs => H2O + Crotonyl-ACPs  (stroma)
   Genes: LOC_Os05g36000 or LOC_Os08g12840

2. (3R)-3-hydroxyoctanoyl-[acyl-carrier protein] hydro-lyase (oct-2-enoyl-[acyl-carrier protein]-forming), EC 4.2.1.59
   3-Hydroxy-octanoyl-ACPs <=> H2O + (2E)-Octenoyl-[acp]  (stroma)
   Genes: LOC_Os05g36000 or LOC_Os08g12840

3. 3-oxo-cis-vaccenoyl-[acyl-carrier protein] reductase, EC 1.1.1.100
   NADP + (R)-3-hydroxy-cis-vacc-11-enoyl-[acp] <=> NADPH + H+ + 3-oxo-cis-vaccenoyl-ACPs  (stroma)
   Genes: LOC_Os02g30060 or LOC_Os04g30760 or LOC_Os12g13930

4. 3-hydroxy-cis-vaccenoyl-[acyl-carrier protein] dehydratase, EC 4.2.1.61
   (R)-3-hydroxy-cis-vacc-11-enoyl-[acp] => H2O + a ( 2-trans-11-cis)-octadeca-2,11-dienoyl-[acyl-carrier protein]  (stroma)
   Genes: LOC_Os05g36000 or LOC_Os08g12840

5. 3-oxo-stearoyl-[acyl-carrier protein] reductase, EC 1.1.1.100
   NADP + O-(S-3R-hydroxyoctadecanoylpantetheine-4'-phosphoryl)-L-serine residue <=> NADPH + H+ + 3-Oxostearoyl-[acp]  (stroma)
   Genes: LOC_Os02g30060 or LOC_Os04g30760 or LOC_Os12g13930

6. 3-hydroxystearoyl-[acyl-carrier protein] dehydratase, EC 4.2.1.59
   O-(S-3R-hydroxyoctadecanoylpantetheine-4'-phosphoryl)-L-serine residue <=> H2O + (2E)-Octadecenoyl-[acp]  (stroma)
   Genes: LOC_Os05g36000 or LOC_Os08g12840